One subsystem of KBase model GCF_000284095.1, a genome-scale metabolic model of Selenomonas ruminantium subsp. lactilytica TAM6421: 8 reactions and 12 genes.
The model file names no subsystems; reactions are grouped by the subsystem or pathway that their identifiers have in BiGG, VMH, KEGG or MetaCyc, so a group may be only a fragment of its pathway.

- H+ [extracellular space] + Nitrite [extracellular space] ⇌ H+ [cytosol] + Nitrite [cytosol]. nitrite transport in via proton symport, reversible, encoded by SELR_RS14300.
- H2O [cytosol] + ATP [cytosol] + Cd2+ [cytosol] → ADP [cytosol] + Phosphate [cytosol] + H+ [cytosol] + Cd2+ [extracellular space]. Cadmium-translocating P-type ATPase (EC 3.6.3.3, 3.6.3.46, 3.A.3.-.-), encoded by SELR_RS15690 and SELR_RS09015 and SELR_RS03345 and SELR_RS01300.
- H2O [cytosol] + ATP [cytosol] + Fe2+ [extracellular space] → ADP [cytosol] + Phosphate [cytosol] + H+ [cytosol] + Fe2+ [cytosol]. iron (II) transport via ABC system, encoded by SELR_RS08195.
- H2O [cytosol] + ATP [cytosol] + Zn2+ [extracellular space] → ADP [cytosol] + Phosphate [cytosol] + Zn2+ [cytosol] + H+ [cytosol]. zinc transport via ABC system (EC 3.A.1.15.-, 7.2.2.s), encoded by SELR_RS08010.
- H2O [cytosol] + ATP [cytosol] + Sulfate [extracellular space] → ADP [cytosol] + Phosphate [cytosol] + Sulfate [cytosol] + H+ [cytosol]. sulfate-transporting ATPase (EC 3.6.3.25), encoded by SELR_RS13985 and SELR_RS14015 and SELR_RS14030 and SELR_RS14020 and SELR_RS14025.
- H2O [cytosol] + ATP [cytosol] + fe3 [extracellular space] → ADP [cytosol] + Phosphate [cytosol] + H+ [cytosol] + fe3 [cytosol]. ATP phosphohydrolase (ferric-ion-transporting) (EC 3.6.3.30, 7.2.2.e), no gene assigned.
- H2O [cytosol] + ATP [cytosol] + Hg2+ [cytosol] → ADP [cytosol] + Phosphate [cytosol] + H+ [cytosol] + Hg2+ [extracellular space]. Mercury (Hg+2) ABC transporter, encoded by SELR_RS15690 and SELR_RS09015 and SELR_RS03345 and SELR_RS01300.
- H2O [cytosol] + ATP [cytosol] + H2S2O3 [extracellular space] → ADP [cytosol] + Phosphate [cytosol] + H+ [cytosol] + H2S2O3 [cytosol]. thiosulfate transport via ABC system (EC 3.6.3.25, 7.3.2.d), encoded by (SELR_RS14030 and SELR_RS13985) or SELR_RS14015.

Genes: SELR_RS14300, SELR_RS15690, SELR_RS09015, SELR_RS03345, SELR_RS01300, SELR_RS08195, SELR_RS08010, SELR_RS13985, SELR_RS14015, SELR_RS14030, SELR_RS14020, SELR_RS14025

Subsystem: Inorganic Ion Transport and Metabolism